Bisphenol degradation in Paludibacter propionicigenes (strain DSM 17365 / JCM 13257 / WB4)
Subsystem of Path2Models BMID000000140296, a genome-scale metabolic model of Paludibacter propionicigenes (strain DSM 17365 / JCM 13257 / WB4). It holds 1 reaction and 1 gene.
The model assigns no subsystems; reactions are grouped by the KEGG pathway of their KEGG reaction, so a group may be only a fragment of its pathway. Arrows are two-way because the pipeline did not curate directions.

1. R06891 (MNXR16972_i), EC 1.1.1.-
   H(+) + NADH(2-) + 4'-hydroxyacetophenone ⇌ 4-(1-hydroxyethyl)phenol + NAD(+)  (intracellular)
   Genes: Palpr_2792